# De Novo Triacylglycerol Biosynthesis TG(18:3(6Z,9Z,12Z)/20:5(5Z,8Z,11Z,14Z,17Z)/24:0) (SMP0067024, PW068034)

Organism: Mus musculus
Category: Metabolite Pathway / Metabolic

## Description
A triglyceride (TG, triacylglycerol, TAG, or triacylglyceride) is an ester derived from glycerol and three fatty acids. Triglycerides are the main constituents of body fat in humans and other animals, as well as vegetable fat. They are also present in the blood to enable the bidirectional transference of adipose fat and blood glucose from the liver, and are a major component of human skin oils (Wikipedia). De novo biosynthesis of triglycerides is also known as the phosphatidic acid pathway, and it is mainly associated with the liver and adipose tissue. All membrane-localized enzymes are coloured dark green in the image. First, dihydroxyacetone phosphate (or glycerone phosphate) from glycolysis is used by the cytosolic enzyme glycerol-3-phosphate dehydrogenase [NAD(+)] to synthesize sn-glycerol 3-phosphate. Second, the mitochondrial outer membrane enzyme glycerol-3-phosphate acyltransferase esterifies an acyl-group to the sn-1 position of sn-glycerol 3-phosphate to form 1-acyl-sn-glycerol 3-phosphate (lysophosphatidic acid or LPA). The next three steps are localized to the endoplasmic reticulum membrane. The enzyme 1-acyl-sn-glycerol-3-phosphate acyltransferase converts LPA into phosphatidic acid (1,2-diacyl-sn-glycerol 3-phosphate) by esterifying an acyl-group to the sn-2 position of the glycerol backbone. Next, magnesium-dependent phosphatidate phosphatase catalyzes the conversion of phosphatidic acid into diacylglycerol. Last, the enzyme diacylglycerol O-acyltransferase synthesizes triacylglycerol from diacylglycerol and a fatty acyl-CoA.

## Proteins
Diacylglycerol O-acyltransferase 1 (Dgat1, Q9Z2A7); Glycerol-3-phosphate acyltransferase 1, mitochondrial (Gpam, Q61586); Phosphatidate phosphatase LPIN1 (Lpin1, Q91ZP3); 1-acyl-sn-glycerol-3-phosphate acyltransferase beta (Agpat2, Q8K3K7); Glycerol-3-phosphate dehydrogenase [NAD(+)], cytoplasmic (Gpd1, P13707)

## Metabolites
Coenzyme A; DG(18:3(6Z,9Z,12Z)/20:5(5Z,8Z,11Z,14Z,17Z)/0:0); Dihydroxyacetone phosphate; Eicosapentaenoyl-CoA; Glycerol 3-phosphate; Hydrogen Ion; LPA(18:3(6Z,9Z,12Z)/0:0); NAD; NADH; PA(18:3(6Z,9Z,12Z)/20:5(5Z,8Z,11Z,14Z,17Z)); Phosphate; TG(18:3(6Z,9Z,12Z)/20:5(5Z,8Z,11Z,14Z,17Z)/24:0); Tetracosanoyl-CoA; Water; gamma-Linolenoyl-CoA

## Steps
1. NADH + Dihydroxyacetone phosphate + Hydrogen Ion => NAD + Glycerol 3-phosphate; catalysed by Glycerol-3-phosphate dehydrogenase [NAD(+)], cytoplasmic (Gpd1)
2. gamma-Linolenoyl-CoA + Glycerol 3-phosphate => Coenzyme A + LPA(18:3(6Z,9Z,12Z)/0:0); catalysed by Glycerol-3-phosphate acyltransferase 1, mitochondrial (Gpam)
3. Transport: LPA(18:3(6Z,9Z,12Z)/0:0) [Mitochondrial Outer Membrane] => LPA(18:3(6Z,9Z,12Z)/0:0) [Endoplasmic Reticulum Membrane]
4. Eicosapentaenoyl-CoA + LPA(18:3(6Z,9Z,12Z)/0:0) => Coenzyme A + PA(18:3(6Z,9Z,12Z)/20:5(5Z,8Z,11Z,14Z,17Z)); catalysed by 1-acyl-sn-glycerol-3-phosphate acyltransferase beta (Agpat2)
5. Water + PA(18:3(6Z,9Z,12Z)/20:5(5Z,8Z,11Z,14Z,17Z)) => Phosphate + DG(18:3(6Z,9Z,12Z)/20:5(5Z,8Z,11Z,14Z,17Z)/0:0); catalysed by Phosphatidate phosphatase LPIN1 (Lpin1)
6. Tetracosanoyl-CoA + DG(18:3(6Z,9Z,12Z)/20:5(5Z,8Z,11Z,14Z,17Z)/0:0) => Coenzyme A + TG(18:3(6Z,9Z,12Z)/20:5(5Z,8Z,11Z,14Z,17Z)/24:0); catalysed by Diacylglycerol O-acyltransferase 1 (Dgat1)

## Linked pathways
Glycolysis via Dihydroxyacetone phosphate

## References
PMID 8944226, PMID 3027100, PMID 3755721, PMID 3015943, PMID 11792863, PMID 11138012, PMID 16141072